One subsystem of Acinetobacter sp. ADP1 SEED model (ModelSEED/ProjectNotebooks), a genome-scale metabolic model of Acinetobacter baylyi ADP1: 21 reactions and 10 genes.

reaction | equation | compartment | EC | gene rule | PMID
ATP:CMP phosphotransferase | ATP + CMP <-> ADP + CDP | cytosol | 2.7.4.14 | peg.2236 | -
ATP:nucleoside-diphosphate phosphatransferase | ATP + CDP <-> ADP + CTP | cytosol | 2.7.4.6 | peg.42 | -
UTP:ammonia ligase(ADP-forming) | ATP + NH3 + UTP <-> ADP + Phosphate + CTP + 2 H+ | cytosol | 6.3.4.2 | peg.1910 | -
CTP aminohydrolase | H2O + CTP + H+ -> NH3 + UTP | cytosol | 3.5.4.13 | peg.634 | -
ATP:nucleoside-diphosphate phosphatransferase | ATP + UDP <-> ADP + UTP | cytosol | 2.7.4.6 | peg.42 | -
UTP:ammonia ligase(ADP-forming) | H2O + ATP + L-Glutamine + UTP -> ADP + Phosphate + L-Glutamate + CTP + 2 H+ | cytosol | 6.3.4.2 | peg.1910 | -
ATP:nucleoside-diphosphate phosphatransferase | ATP + IDP <-> ADP + ITP | cytosol | 2.7.4.6 | peg.42 | -
2'-Deoxycytidine 5'-monophosphate phosphohydrolase | H2O + dCMP -> Phosphate + H+ + Deoxycytidine | cytosol | 3.1.3.5 | peg.1081 | -
5,10-Methylenetetrahydrofolate:dUMP C-methyltransferase | 5-10-Methylenetetrahydrofolate + dUMP -> dTMP + Dihydrofolate | cytosol | 2.1.1.45 | peg.1278 | -
ATP:dTMP phosphotransferase | ATP + dTMP <-> ADP + dTDP | cytosol | 2.7.4.9 | peg.2365 | -
ATP:nucleoside-diphosphate phosphatransferase | ATP + dTDP <-> ADP + TTP | cytosol | 2.7.4.6 | peg.42 | -
Thymidylate 5'-phosphohydrolase | H2O + dTMP -> Phosphate + H+ + Thymidine | cytosol | 3.1.3.5 | peg.1081 | -
ATP:nucleoside-diphosphate phosphatransferase | ATP + dUDP <-> ADP + dUTP | cytosol | 2.7.4.6 | peg.42 | -
P1,P4-Bis(5'-nucleosyl)-tetraphosphate nucleotidohydrolase | H2O + UppppU -> UTP + UMP | cytosol | 3.6.1.17 | peg.2210 | -
Uridine 5'-monophosphate phosphohydrolase | H2O + UMP -> Phosphate + H+ + Uridine | cytosol | 3.1.3.5 | peg.1081 | -
TRDR | NADPH + H+ + trdox <-> NADP + trdrd | cytosol | 1.8.1.9 | peg.858 | -
ATP:CMP phosphotransferase | ATP + dCMP <-> ADP + dCDP | cytosol | 2.7.4.14 | peg.2236 | -
ATP:nucleoside-diphosphate phosphatransferase | ATP + dCDP <-> ADP + dCTP | cytosol | 2.7.4.6 | peg.42 | -
dCTP aminohydrolase | H2O + H+ + dCTP -> NH3 + dUTP | cytosol | 3.5.4.13 | peg.634 | -
UMP:pyrophosphate phosphoribosyltransferase | Uracil + PRPP -> PPi + UMP | cytosol | 2.4.2.9 | peg.551 | -
Cytidine-5'-monophosphate phosphohydrolase | H2O + CMP -> Phosphate + H+ + Cytidine | cytosol | 3.1.3.5 | peg.1081 | -

Subsystem: pyrimidine conversions